# Biosynthesis of nucleotide sugars - Companilactobacillus ginsenosidimutans
KEGG pathway lgn01250
Organism: Companilactobacillus ginsenosidimutans (Prokaryotes > Bacteria > Bacilli > Companilactobacillus)
Genes are placed on KEGG's reference pathway by orthology. The organism may not use every step.
Class: Pathway map

UDP-MurNAc biosynthesis, Fru-6P => UDP-MurNAc (module M00995, complete in this genome):
(1) D-Fructose 6-phosphate => D-Glucosamine 6-phosphate. L-Glutamine + D-Fructose 6-phosphate <=> L-Glutamate + D-Glucosamine 6-phosphate (R00768, EC 2.6.1.16). Catalysed by glutamine---fructose-6-phosphate transaminase (isomerizing): ABM34_12440.
(2) D-Glucosamine 6-phosphate => alpha-D-Glucosamine 1-phosphate. alpha-D-Glucosamine 1-phosphate <=> D-Glucosamine 6-phosphate (R02060, EC 5.4.2.10). Catalysed by phosphoglucosamine mutase: ABM34_12435.
(3) alpha-D-Glucosamine 1-phosphate => N-Acetyl-alpha-D-glucosamine 1-phosphate. Acetyl-CoA + alpha-D-Glucosamine 1-phosphate <=> CoA + N-Acetyl-alpha-D-glucosamine 1-phosphate (R05332, EC 2.3.1.157). Catalysed by bifunctional UDP-N-acetylglucosamine pyrophosphorylase / glucosamine-1-phosphate N-acetyltransferase: ABM34_05715.
(4) N-Acetyl-alpha-D-glucosamine 1-phosphate => UDP-N-acetyl-alpha-D-glucosamine. UTP + N-Acetyl-alpha-D-glucosamine 1-phosphate <=> Diphosphate + UDP-N-acetyl-alpha-D-glucosamine (R00416, EC 2.7.7.23). Catalysed by bifunctional UDP-N-acetylglucosamine pyrophosphorylase / glucosamine-1-phosphate N-acetyltransferase: ABM34_05715.
(5) UDP-N-acetyl-alpha-D-glucosamine => UDP-N-acetyl-3-(1-carboxyvinyl)-D-glucosamine. Phosphoenolpyruvate + UDP-N-acetyl-alpha-D-glucosamine <=> UDP-N-acetyl-3-(1-carboxyvinyl)-D-glucosamine + Orthophosphate (R00660, EC 2.5.1.7). Catalysed by UDP-N-acetylglucosamine 1-carboxyvinyltransferase: ABM34_01680, ABM34_05660.
(6) UDP-N-acetyl-3-(1-carboxyvinyl)-D-glucosamine => UDP-N-acetylmuramate. UDP-N-acetylmuramate + NAD+ <=> UDP-N-acetyl-3-(1-carboxyvinyl)-D-glucosamine + NADH + H+ (R03191, EC 1.3.1.98). Catalysed by UDP-N-acetylmuramate dehydrogenase: murB (ABM34_12415). Alternatively: UDP-N-acetylmuramate + NADP+ <=> UDP-N-acetyl-3-(1-carboxyvinyl)-D-glucosamine + NADPH + H+ (R03192, EC 1.3.1.98). Catalysed by UDP-N-acetylmuramate dehydrogenase: murB.

UDP-Glc biosynthesis, Glc => UDP-Glc (module M00549, complete in this genome):
(1) alpha-D-Glucose => alpha-D-Glucose 6-phosphate. ATP + alpha-D-Glucose <=> ADP + alpha-D-Glucose 6-phosphate (R01786, EC 2.7.1.2). Catalysed by glucokinase: ABM34_03600.
(2) alpha-D-Glucose 6-phosphate => D-Glucose 1-phosphate. D-Glucose 1-phosphate <=> alpha-D-Glucose 6-phosphate (R00959, EC 5.4.2.2). Catalysed by phosphoglucomutase: ABM34_12210.
(3) D-Glucose 1-phosphate => UDP-glucose. UTP + D-Glucose 1-phosphate <=> Diphosphate + UDP-glucose (R00289, EC 2.7.7.9). Catalysed by UTP--glucose-1-phosphate uridylyltransferase: ABM34_11660.

UDP-Gal biosynthesis, Gal => UDP-Gal (module M00554, complete in this genome):
(1) alpha-D-Galactose => alpha-D-Galactose 1-phosphate. ATP + alpha-D-Galactose <=> ADP + alpha-D-Galactose 1-phosphate (R01092, EC 2.7.1.6). Catalysed by galactokinase: ABM34_05920.
(2) alpha-D-Galactose 1-phosphate => UDP-alpha-D-galactose. UDP-glucose + alpha-D-Galactose 1-phosphate <=> D-Glucose 1-phosphate + UDP-alpha-D-galactose (R00955, EC 2.7.7.12). Catalysed by UDPglucose--hexose-1-phosphate uridylyltransferase: ABM34_05910, ABM34_11710.

UDP-Galf biosynthesis, UDP-Glc => UDP-Galf (module M01004, complete in this genome):
(1) UDP-glucose <=> UDP-alpha-D-galactose (R00291, EC 5.1.3.2). Catalysed by UDP-glucose 4-epimerase: ABM34_05915.
(2) UDP-alpha-D-galactose <=> UDP-alpha-D-galactofuranose (R00505, EC 5.4.99.9). Catalysed by UDP-galactopyranose mutase: ABM34_07480.

Further reactions:
  D-Fructose 6-phosphate <=> D-Mannose 6-phosphate. D-Mannose 6-phosphate <=> D-Fructose 6-phosphate (R00772, EC 5.3.1.8). Catalysed by mannose-6-phosphate isomerase: ABM34_04965.
  UDP-N-acetyl-alpha-D-glucosamine <=> UDP-N-acetyl-D-mannosamine (R00420, EC 5.1.3.14). Catalysed by UDP-N-acetylglucosamine 2-epimerase (non-hydrolysing): ABM34_11625.
  alpha-D-Glucose 6-phosphate <=> D-Fructose 6-phosphate (R13199, EC 5.3.1.9). Catalysed by glucose-6-phosphate isomerase: pgi (ABM34_00480).
  UDP-L-arabinose <=> UDP-L-arabinofuranose (R09009, EC 5.4.99.9). Catalysed by UDP-galactopyranose mutase: ABM34_07480.
  D-Fructose => D-Fructose 6-phosphate. ATP + D-Fructose <=> ADP + D-Fructose 6-phosphate (R00760, EC 2.7.1.4). Catalysed by fructokinase: ABM34_09730.

Modules complete in this genome:
  UDP-Glc biosynthesis, Glc => UDP-Glc (M00549)
  UDP-Gal biosynthesis, Gal => UDP-Gal (M00554)
  UDP-GlcNAc biosynthesis, prokaryotes, Fru-6P => UDP-GlcNAc (M00909)
  UDP-MurNAc biosynthesis, Fru-6P => UDP-MurNAc (M00995)
  UDP-Galf biosynthesis, UDP-Glc => UDP-Galf (M01004)
